One subsystem of 38323.36 (emmamglass/PATHGENN), a genome-scale metabolic model of Bartonella henselae: 15 reactions and 13 genes.
The model file names no subsystems; reactions are grouped by the subsystem or pathway that their identifiers have in BiGG, VMH, KEGG or MetaCyc, so a group may be only a fragment of its pathway.
Gene identifiers with a prefix, such as bhe:BH14400, appear to be sequence matches in KEGG and can belong to other species.

reaction | equation | compartment | EC | gene rule | PMID
5-Formyltetrahydrofolate Cyclo-Ligase | 5-Formyltetrahydrofolate + ATP -> ADP + 5-10-Methenyltetrahydrofolate + Phosphate | cytosol | 6.3.3.2 | bhe:BH14400 | -
Methenyltetrahydrofolate Cyclohydrolase | H+ + 10-Formyltetrahydrofolate <-> H2O + 5-10-Methenyltetrahydrofolate | cytosol | 3.5.4.9 | bhe:BH03940 | -
Methylenetetrahydrofolate Dehydrogenase (Nadp+) | NADPH + 5-10-Methenyltetrahydrofolate <-> NADP + 5-10-Methylenetetrahydrofolate | cytosol | 1.5.1.5 | bhe:BH03940 | -
5-Methyltetrahydrofolate:Nad+ Oxidoreductase | NADH + H+ + 5-10-Methylenetetrahydrofolate <-> 5-Methyltetrahydrofolate + NAD | cytosol | 1.5.1.20 | bbar:RHAL1_02630 | -
5,10-methylenetetrahydrofolate reductase (FADH)-(NADP) | NADPH + H+ + 5-10-Methylenetetrahydrofolate <-> NADP + 5-Methyltetrahydrofolate | cytosol | 1.5.1.20 | bbar:RHAL1_02630 | -
N2-Formyl-N1-(5-phospho-D-ribosyl)glycinamide formyltransferase | 2 H+ + Tetrahydrofolate + N-Formyl-GAR <-> H2O + 5-10-Methenyltetrahydrofolate + GAR | cytosol | 2.1.2.2 | bhe:BH09570 | -
RXN-6321 | H+ + 5-Formyltetrahydrofolate -> H2O + 5-10-Methenyltetrahydrofolate | cytosol | 2.1.2.10 | mmas:MYMAC_006077 or bhe:BH12840 | -
10-Formyltetrahydrofolate:L-methionyl-tRNA N-formyltransferase | 10-Formyltetrahydrofolate + L-Methionyl-tRNA <-> N-Formylmethionyl-tRNA + H+ + Tetrahydrofolate | cytosol | 2.1.2.9 | tmr:Tmar_0918 or bhe:BH00750 | -
Formate--Tetrahydrofolate Ligase | ATP + Formate + Tetrahydrofolate <-> ADP + Phosphate + 10-Formyltetrahydrofolate | cytosol | 6.3.4.3 | btr:BT_0147 or bvn:BVwin_01210 or bez:NCTC12898_00017 or bals:HWV54_04560 | -
5,6,7,8-Tetrahydrofolate:Nadp+ Oxidoreductase | Folate + 2 NADPH + 2 H+ <-> 2 NADP + Tetrahydrofolate | cytosol | 1.5.1.3 | bhe:BH10970 | -
5,6,7,8-tetrahydrofolate:NADP+ oxidoreductase | NADP + Tetrahydrofolate <-> NADPH + H+ + Dihydrofolate | cytosol | 1.5.1.3 | bhe:BH10970 | -
Dihydrofolate:NAD+ oxidoreductase | NAD + Dihydrofolate <-> NADH + H+ + Folate | cytosol | 1.5.1.3 | bhe:BH10970 | -
5,6,7,8-Tetrahydrofolate:NAD+ oxidoreductase | 2 NAD + Tetrahydrofolate <-> 2 NADH + 2 H+ + Folate | cytosol | 1.5.1.3 | bhe:BH10970 | -
Dihydrofolate:NADP+ oxidoreductase | NADP + Dihydrofolate <-> NADPH + H+ + Folate | cytosol | 1.5.1.3 | bhe:BH10970 | -
5,6,7,8-Tetrahydrofolate:NAD+ oxidoreductase | NADH + H+ + Dihydrofolate <-> NAD + Tetrahydrofolate | cytosol | 1.5.1.3 | bhe:BH10970 | -

Subsystem: One carbon pool by folate